bacterial bioluminescence in Stanieria cyanosphaera
Subsystem of Stanieria-Cyanosphaera (paromita98/RECONSTRUCTION-OF-GENOME-SCALE-METABOLIC-MODEL), a genome-scale metabolic model of Stanieria cyanosphaera. It holds 20 reactions and 4 genes.

reaction | equation | compartment | EC | gene rule | PMID
rxn00943_c0: Palmitoyl-CoA hydrolase | H2O + Palmitoyl-CoA → H+ + CoA + Palmitate | cytosol | 3.1.2.2 | - | -
rxn06556_c0: Dodecanoyl-[acyl-carrier-protein] hydrolase | H2O + Dodecanoyl-ACP → H+ + ACP + ddca | cytosol | 3.1.2.21 | NC_019748_1_3321211_3323508 or NC_019748_1_4736581_4734368 or NC_019765_1_283490_285493 or NC_019765_1_302594_305059 | -
rxn08433_c0: fatty-acyl-ACP hydrolase | H2O + Decanoyl-ACP → H+ + ACP + Decanoate | cytosol | 3.1.2.14 | - | -
rxn08434_c0: fatty-acyl-ACP hydrolase | H2O + Myristoyl-ACP → H+ + ACP + Myristic acid | cytosol | 3.1.2.14 | - | -
rxn08438_c0: fatty-acyl-ACP hydrolase | H2O + Octanoyl-ACP → H+ + ACP + octanoate | cytosol | 3.1.2.14 | - | -
rxn08439_c0: decanoyl-CoA hydrolase | H2O + Decanoyl-CoA → H+ + CoA + Decanoate | cytosol | 3.1.2.2 | - | -
rxn08440_c0: lauroyl-CoA hydrolase | H2O + Lauroyl-CoA → H+ + CoA + ddca | cytosol | 3.1.2.2 | - | -
rxn08441_c0: myristoyl-CoA hydrolase | H2O + Myristoyl-CoA → H+ + CoA + Myristic acid | cytosol | 3.1.2.2 | - | -
rxn08444_c0: Stearoyl-CoA hydrolase | H2O + strcoa → H+ + CoA + ocdca | cytosol | 3.1.2.2 | - | -
rxn09456_c0: fatty-acyl-ACP hydrolase | H2O + Octadecanoyl-ACP → H+ + ACP + ocdca | cytosol | 3.1.2.14 | - | -
rxn11710_c0: Icosanoyl-CoA hydrolase | H2O + Icosanoyl-CoA → 2 H+ + CoA + Arachidic acid | cytosol | 3.1.2.2 | - | -
rxn11711_c0: Oleoyl-CoA hydrolase | H2O + Oleoyl-CoA → H+ + CoA + Oleate | cytosol | 3.1.2.2 | - | -
rxn11712_c0: Linoleoyl-CoA hydrolase | H2O + Linoleoyl-CoA → 2 H+ + CoA + Linoleate | cytosol | 3.1.2.2 | - | -
rxn11713_c0: rxn11713 | H2O + alpha-Linolenoyl-CoA → 2 H+ + CoA + Linolenate | cytosol | 3.1.2.2 | - | -
rxn11714_c0: rxn11714 | H2O + (5Z,8Z,11Z,14Z,17Z)-Icosapentaenoyl-CoA → 2 H+ + CoA + Eicosapentaenoic acid | cytosol | 3.1.2.2 | - | -
rxn11715_c0: rxn11715 | H2O + (4Z,7Z,10Z,13Z,16Z,19Z)-Docosahexaenoyl-CoA → 2 H+ + CoA + Docosahexaenoic acid | cytosol | 3.1.2.2 | - | -
rxn11716_c0: rxn11716 | H2O + gamma-Linolenoyl-CoA → 2 H+ + CoA + Gamolenic acid | cytosol | 3.1.2.2 | - | -
rxn11717_c0: rxn11717 | H2O + 8,11,14-Icosatrienoyl-CoA → 2 H+ + CoA + 8,11,14-Icosatrienoate | cytosol | 3.1.2.2 | - | -
rxn11718_c0: rxn11718 | H2O + Arachidonyl-CoA → 2 H+ + CoA + Arachidonate | cytosol | 3.1.2.2 | - | -
rxn34724_c0: RXN-9548 | H2O + Stearoyl-[acyl-carrier protein] → H+ + ACP + ocdca | cytosol | 3.1.2.14 | - | -

Genes: NC_019748_1_3321211_3323508, NC_019748_1_4736581_4734368, NC_019765_1_283490_285493, NC_019765_1_302594_305059